AGORA2 Enterococcus faecalis Com 6: Nucleotide interconversion
Organism: Enterococcus faecalis Com 6
65 reactions and 34 genes.

- 2,3-cyclic UMP(1-) + Water -> 3-UMP(2-) + proton in the cytosol. 2,3-Cyclic UMP 3-nucleotidohydrolase (EC 3.1.4.16), encoded by UE7_RS15045.
- 2,3-Cyclic CMP + Water -> 3-cmp + proton in the cytosol. 2,3-Cyclic CMP 3-nucleotidohydrolase (EC 3.1.4.16), encoded by UE7_RS15045.
- 2,3-Cyclic AMP + Water -> 3-AMP(2-) + proton in the cytosol. 2,3-Cyclic AMP 3-nucleotidohydrolase (EC 3.1.4.16), encoded by UE7_RS15045.
- 2,3-Cyclic GMP + Water -> 3-GMP + proton in the cytosol. 2,3-Cyclic GMP 3-nucleotidohydrolase (EC 3.1.4.16), encoded by UE7_RS15045.
- AMP + ATP <-> 2 ADP in the cytosol. Adenylate Kinase (EC 2.7.4.3), encoded by 1158634.3.230_17.peg.
- AMP + triphosphate(5-) <-> ADP + Diphosphate in the cytosol. adenylate kinase (Inorganic triphosphate) (EC 2.7.4.3), encoded by UE7_RS04265.
- AMP + GTP <-> ADP + GDP in the cytosol. Adentylate Kinase (GTP) (EC 2.7.4.10, 2.7.4.4), encoded by 1158634.3.230_17.peg.
- ATP -> 3,5-cyclic AMP(1-) + Diphosphate in the cytosol. Adenylate Cyclase (EC 4.6.1.1), encoded by UE7_RS14185 or UE7_RS14185.
- ADPribose + Water -> AMP + 2 proton + alpha-D-Ribose 5-phosphate in the cytosol. ADPribose Diphosphatase (EC 3.6.1.13), encoded by UE7_RS14305.
- Water + adenosine 3,5-bismonophosphate(4-) -> AMP + hydrogenphosphate in the cytosol. 3, 5-Bisphosphate Nucleotidase (EC 3.1.3.7, 3.1.3.97), no gene assigned.
- ATP + Cytidine -> ADP + CMP + proton in the cytosol. ATPcytidine 5-Phosphotransferase (EC 2.7.1.213, 2.7.1.48), encoded by UE7_RS06340.
- Cytidine + GTP -> CMP + GDP + proton in the cytosol. cytidine kinase (GTP) (EC 2.7.1.213, 2.7.1.48), encoded by UE7_RS06340.
- ATP + CMP <-> ADP + CDP in the cytosol. Cytidylate Kinase (CMP) (EC 2.7.4.14, 2.7.4.25), encoded by UE7_RS09875.
- AMP + CTP <-> ADP + CDP in the cytosol. adenylate kinase (CTP), encoded by 1158634.3.230_17.peg.
- ATP + CDP <-> ADP + CTP in the cytosol. Nucleoside-Diphosphate Kinase (ATP:CDP) (EC 2.7.4.6), encoded by UE7_RS07370.
- CTP + Reduced thioredoxin -> dCTP + Water + Oxidized thioredoxin in the cytosol. ribonucleoside-triphosphate reductase (CTP) (EC 1.17.4.2), encoded by UE7_RS14570.
- AMP + dCTP <-> ADP + dCDP in the cytosol. adenylate kinase (dCTP), encoded by 1158634.3.230_17.peg.
- ATP + dCMP <-> ADP + dCDP in the cytosol. Cytidylate Kinase (dCMP) (EC 2.7.4.13, 2.7.4.14, 2.7.4.25), encoded by UE7_RS09875.
- ATP + dCDP <-> ADP + dCTP in the cytosol. Nucleoside-Diphosphate Kinase (ATP:dCDP) (EC 2.7.4.6), encoded by UE7_RS07370.
- CDP + Reduced thioredoxin -> dCDP + Water + Oxidized thioredoxin in the cytosol. Ribonucleoside-Diphosphate Reductase (CDP) (EC 1.17.4.1), encoded by UE7_RS05255 and (UE7_RS05260 or UE7_RS09575) and UE7_RS05250.
- 2-deoxyadenosine + Water + proton -> Deoxyinosine + Ammonium in the cytosol. Deoxyadenosine Deaminase (EC 3.5.4.4), encoded by UE7_RS03990.
- ATP + 2-deoxyadenosine -> ADP + dAMP(2-) + proton in the cytosol. Deoxyadenosine Kinase (EC 2.7.1.145, 2.7.1.74, 2.7.1.76), encoded by UE7_RS05945 and UE7_RS05945.
- ATP + dAMP(2-) <-> ADP + dADP in the cytosol. ATP:AMP Phosphotransferase Ec:2.7.4.11, encoded by UE7_RS04265.
- AMP + dATP <-> ADP + dADP in the cytosol. adenylate kinase (dATP), encoded by 1158634.3.230_17.peg.
- dATP + GMP <-> dADP + GDP in the cytosol. guanylate kinase (GMPdATP) (EC 2.7.4.8), encoded by UE7_RS15995 or UE7_RS13840.
- ATP + dADP <-> ADP + dATP in the cytosol. Nucleoside-Diphosphate Kinase (ATP:dADP) (EC 2.7.4.6), encoded by UE7_RS07370.
- ATP + Deoxyuridine -> ADP + dUMP + proton in the cytosol. Deoxyuridine Kinase (ATP:Deoxyuridine) (EC 2.7.1.145, 2.7.1.21), encoded by UE7_RS13650.
- dUMP + 5,10-Methylenetetrahydrofolate -> 7,8-Dihydrofolate + dTMP in the cytosol. Thymidylate Synthase (EC 2.1.1.45), encoded by 1158634.3.1343_20.peg.
- ATP + dTMP -> ADP + dTDP in the cytosol. DTMP Kinase (EC 2.7.4.12, 2.7.4.13, 2.7.4.9), encoded by UE7_RS14620.
- AMP + dTTP <-> ADP + dTDP in the cytosol. adenylate kinase (dTTP), encoded by 1158634.3.230_17.peg.
- ATP + dTDP <-> ADP + dTTP in the cytosol. Nucleoside-Diphosphate Kinase (ATP:dTDP) (EC 2.7.4.6), encoded by UE7_RS07370.
- Deoxyuridine + hydrogenphosphate <-> 2-Deoxy-D-ribose 1-phosphate + uracil in the cytosol. Deoxyuridine Phosphorylase (EC 2.4.2.1, 2.4.2.2, 2.4.2.3, 2.4.2.4), encoded by (UE7_RS04080 or UE7_RS04075) or UE7_RS04000.
- Guanosine + Water -> Guanine + D-ribose in the cytosol. Guanosine ribohydrolase (EC 3.2.2.1), encoded by UE7_RS11320.
- Water + Inosine -> Hypoxanthine + D-ribose in the cytosol. Inosine hydrolase (EC 3.2.2.8), encoded by UE7_RS11320.
- Water + Hypoxanthine + Nicotinamide adenine dinucleotide -> proton + Nicotinamide adenine dinucleotide - reduced + Xanthine in the cytosol. hypoxanthine dehydrogenase (EC 1.17.1.4), encoded by UE7_RS13720 or UE7_RS13720.
- hydrogenphosphate + xanthosine <-> alpha-D-Ribose 1-phosphate + Xanthine in the cytosol. Purine-Nucleoside Phosphorylase (Xanthosine) (EC 2.4.2.-, 2.4.2.1), encoded by UE7_RS04080 or UE7_RS04075.
- Adenosine + hydrogenphosphate <-> Adenine + alpha-D-Ribose 1-phosphate in the cytosol. Purine-Nucleoside Phosphorylase (Adenosine) (EC 2.4.2.1), encoded by UE7_RS04075 or UE7_RS04080.
- Adenine + Water + proton -> Hypoxanthine + Ammonium in the cytosol. adenine deaminase (EC 3.5.4.2), encoded by UE7_RS08570.
- ATP + GDP <-> ADP + GTP in the cytosol. Nucleoside-Diphosphate Kinase (ATP:GDP) (EC 2.7.4.6), encoded by UE7_RS07370.
- ATP + UDP <-> ADP + UTP in the cytosol. Nucleoside-Diphosphate Kinase (ATP:UDP) (EC 2.7.4.6), encoded by 1158634.3.834_16.peg.
- ATP + Ammonium + UTP -> ADP + CTP + 2 proton + hydrogenphosphate in the cytosol. CTP Synthase (NH3) (EC 6.3.4.2), encoded by UE7_RS08225.
- Cytidine + UTP -> CMP + proton + UDP in the cytosol. UTPcytidine 5-phosphotransferase (EC 2.7.1.48), encoded by UE7_RS06340.
- Reduced thioredoxin + UTP -> dUTP + Water + Oxidized thioredoxin in the cytosol. ribonucleoside-triphosphate reductase (UTP) (EC 1.17.4.2), encoded by UE7_RS14570.
- AMP + dUTP <-> ADP + dUDP in the cytosol. adenylate kinase (dUTP), encoded by 1158634.3.230_17.peg.
- ATP + dUDP <-> ADP + dUTP in the cytosol. Nucleoside-Diphosphate Kinase (ATP:dUDP) (EC 2.7.4.6), encoded by UE7_RS07370.
- AMP + UTP <-> ADP + UDP in the cytosol. Uridine triphosphate:AMP phosphotransferase (EC 2.7.4.10), encoded by 1158634.3.230_17.peg.
- ADP + Reduced thioredoxin -> dADP + Water + Oxidized thioredoxin in the cytosol. Ribonucleoside-Diphosphate Reductase (ADP) (EC 1.17.4.1), encoded by UE7_RS05250 and UE7_RS05255 and (UE7_RS09575 or UE7_RS05260).
- GDP + Reduced thioredoxin -> dGDP + Water + Oxidized thioredoxin in the cytosol. Ribonucleoside-Diphosphate Reductase (GDP) (EC 1.17.4.1), encoded by (UE7_RS09575 or UE7_RS05260) and UE7_RS05255 and UE7_RS05250.
- AMP + dGTP <-> ADP + dGDP in the cytosol. adenylate kinase (dGTP), encoded by 1158634.3.230_17.peg.
- ATP + dGMP <-> ADP + dGDP in the cytosol. Deoxyguanylate Kinase (dGMP:ATP) (EC 2.7.4.12, 2.7.4.13, 2.7.4.8), encoded by UE7_RS13840 or UE7_RS15995.
- ATP + dGDP <-> ADP + dGTP in the cytosol. Nucleoside-Diphosphate Kinase (ATP:dGDP) (EC 2.7.4.6), encoded by UE7_RS07370.
- Reduced thioredoxin + UDP -> dUDP + Water + Oxidized thioredoxin in the cytosol. Ribonucleoside-Diphosphate Reductase (UDP) (EC 1.17.4.1), encoded by UE7_RS05255 and (UE7_RS09575 or UE7_RS05260) and UE7_RS05250.
- ATP + Reduced thioredoxin -> dATP + Water + Oxidized thioredoxin in the cytosol. ribonucleoside-triphosphate reductase (ATP) (EC 1.17.4.2), encoded by UE7_RS14570.
- GTP + Reduced thioredoxin -> dGTP + Water + Oxidized thioredoxin in the cytosol. ribonucleoside-triphosphate reductase (GTP) (EC 1.17.4.2), encoded by UE7_RS14570.
- ATP + Thymidine -> ADP + dTMP + proton in the cytosol. Thymidine Kinase (ATP:Thymidine) (EC 2.7.1.145, 2.7.1.21), encoded by UE7_RS13650.
- ATP + UMP -> ADP + UDP in the cytosol. uridylate kinase (UMP) (EC 2.7.4.22), encoded by 1158634.3.1955_15.peg.
- Water + xanthosine -> D-ribose + Xanthine in the cytosol. Xanthosine hydrolase (EC 3.2.2.8), encoded by UE7_RS11320.
- ATP + Deoxyguanosine -> ADP + dGMP + proton in the cytosol. ATP:Deoxyguanosine 5-Phosphotransferase (EC 2.7.1.113), encoded by UE7_RS05945 and UE7_RS05945.
- L-aspartate + GTP + IMP -> N6-(1,2-Dicarboxyethyl)-AMP + GDP + 2 proton + hydrogenphosphate in the cytosol. Adenylosuccinate Synthase (EC 6.3.4.4), encoded by 1158634.3.56.peg.
- Cytidine + ITP(3-) -> CMP + proton + IDP(3-) in the cytosol. ITPcytidine 5-phosphotransferase (EC 2.7.4.14), encoded by UE7_RS09875.
- ATP + IDP(3-) <-> ADP + ITP(3-) in the cytosol. Nucleoside-Diphosphate Kinase (ATP:IDP) (EC 2.7.4.6), encoded by UE7_RS07370.
- ATP + GMP <-> ADP + GDP in the cytosol. Guanylate Kinase (GMP:ATP) (EC 2.7.4.8), encoded by UE7_RS15995 or UE7_RS13840.
- GMP + 2 proton + Nicotinamide adenine dinucleotide phosphate - reduced -> IMP + Nicotinamide adenine dinucleotide phosphate + Ammonium in the cytosol. GMP Reductase (EC 1.7.1.7), encoded by 1158634.3.1984.peg.
- Water + IMP + Nicotinamide adenine dinucleotide -> proton + Nicotinamide adenine dinucleotide - reduced + Xanthosine 5-phosphate in the cytosol. IMP Dehydrogenase (EC 1.1.1.205), encoded by 1158634.3.1619_19.peg or 1158634.3.170_19.peg.
- ATP + L-glutamine + Water + Xanthosine 5-phosphate -> AMP + L-glutamate + GMP + 2 proton + Diphosphate in the cytosol. GMP Synthase (EC 6.3.5.2), encoded by 1158634.3.4_17.peg.

Genes: UE7_RS15045, UE7_RS08570, 1158634.3.230_17.peg, UE7_RS04265, UE7_RS14185, UE7_RS14305, 1158634.3.56.peg, UE7_RS08225, UE7_RS06340, UE7_RS09875, UE7_RS03990, UE7_RS05945, UE7_RS13840, UE7_RS15995, UE7_RS14620, UE7_RS13650, UE7_RS04080, UE7_RS04075, UE7_RS04000, 1158634.3.1984.peg, 1158634.3.4_17.peg, UE7_RS11320, UE7_RS13720, 1158634.3.1619_19.peg, 1158634.3.170_19.peg, UE7_RS07370, 1158634.3.834_16.peg, UE7_RS05250, UE7_RS05255, UE7_RS09575, UE7_RS05260, UE7_RS14570, 1158634.3.1343_20.peg, 1158634.3.1955_15.peg